One subsystem of Path2Models BMID000000140972, a genome-scale metabolic model of Cupriavidus necator (strain ATCC 43291 / DSM 13513 / N-1): 11 reactions and 40 genes.
The model assigns no subsystems; reactions are grouped by the KEGG pathway of their KEGG reaction, so a group may be only a fragment of its pathway. Arrows are two-way because the pipeline did not curate directions.

- H(+) + 4-maleylacetoacetate ⇌ homogentisate + dioxygen in the intracellular. Homogentisate:oxygen 1,2-oxidoreductase (decyclizing) (EC 1.13.11.5), encoded by hmgA [CNE_2c16640] or CNE_RS37140 [CNE_BB2p00950] or MetaCyc_GH0Z_5351_MONOMER.
- H(+) + 2-Hydroxy-6-oxoocta-2,4,7-trienoate ⇌ dioxygen + 3-Vinylcatechol in the intracellular. R05404 (EC 1.13.11.2), encoded by CNE_RS20505 [CNE_2c04920].
- H(+) + H2O + 2-phenylacetamide ⇌ H(+) + NH4(+) + phenylacetate in the intracellular. 2-phenylacetamide amidohydrolase (EC 3.5.1.4), encoded by CNE_RS07325 [CNE_1c15050] or CNE_RS08665 [CNE_1c17770] or CNE_RS16155 [CNE_1c33050] or CNE_RS19910 [CNE_2c03660] or CNE_RS27010 [CNE_2c18300] or CNE_RS29165 [CNE_2c22730].
- H2O + acrylamide ⇌ acrylate + NH4(+) in the intracellular. R05551 (EC 3.5.1.4, 3.5.1.49), encoded by CNE_RS07325 [CNE_1c15050] or CNE_RS08665 [CNE_1c17770] or CNE_RS16155 [CNE_1c33050] or CNE_RS19910 [CNE_2c03660] or CNE_RS27010 [CNE_2c18300] or CNE_RS29165 [CNE_2c22730] or MetaCyc_GH0Z_7483_MONOMER or MetaCyc_GH0Z_6077_MONOMER or MetaCyc_GH0Z_410_MONOMER or MetaCyc_GH0Z_1679_MONOMER or MetaCyc_GH0Z_1777_MONOMER or MetaCyc_GH0Z_1804_MONOMER.
- acetate + acryloyl-CoA(4-) ⇌ acrylate + acetyl-CoA(4-) in the intracellular. R05509 (EC 2.8.3.12), encoded by CNE_RS21050 [CNE_2c06020] or CNE_RS21055 [CNE_2c06030].
- (S)-lactate + acetyl-CoA(4-) ⇌ lactoyl-CoA(4-) + acetate in the intracellular. R05508 (EC 2.8.3.1), encoded by CNE_RS12725 [CNE_1c26170].
- H(+) + 2 H2O + acrylonitrile ⇌ H(+) + acrylate + NH4(+) in the intracellular. Acrylonitrile aminohydrolase (EC 3.5.5.1, 3.5.5.5, 3.5.5.7), encoded by CNE_RS09380 [CNE_1c19260] or CNE_RS28235 [CNE_2c20820] or CNE_RS33035 [CNE_BB1p06270] or MetaCyc_GH0Z_6783_MONOMER or MetaCyc_GH0Z_6787_MONOMER or MetaCyc_GH0Z_1926_MONOMER.
- H2O + phenylacetaldehyde + NAD(+) ⇌ 2 H(+) + NADH(2-) + phenylacetate in the intracellular. Phenylacetaldehyde:NAD+ oxidoreductase (EC 1.2.1.39, 1.2.1.5), encoded by MetaCyc_GH0Z_5006_MONOMER or MetaCyc_GH0Z_5587_MONOMER.
- H2O + acrylonitrile ⇌ acrylamide in the intracellular. acrylamide hydro-lyase (EC 4.2.1.66, 4.2.1.84), no gene assigned.
- 4-maleylacetoacetate ⇌ 4-fumarylacetoacetate(2-) in the intracellular. 4-Maleylacetoacetate cis-trans-isomerase (EC 5.2.1.2), encoded by MetaCyc_GH0Z_379_MONOMER or MetaCyc_GH0Z_1763_MONOMER or MetaCyc_GH0Z_4526_MONOMER.
- H2O + 4-fumarylacetoacetate(2-) ⇌ H(+) + acetoacetate + fumarate(2-) in the intracellular. 4-fumarylacetoacetate fumarylhydrolase (EC 3.7.1.2), encoded by CNE_RS00665 [CNE_1c01340] or fahA [CNE_2c16630] or fahA [CNE_BB1p00850] or MetaCyc_GH0Z_7637_MONOMER or MetaCyc_GH0Z_7640_MONOMER or MetaCyc_GH0Z_7570_MONOMER or MetaCyc_GH0Z_5764_MONOMER or MetaCyc_GH0Z_6249_MONOMER or MetaCyc_GH0Z_378_MONOMER or MetaCyc_GH0Z_4041_MONOMER or MetaCyc_GH0Z_5350_MONOMER.

Subsystem: Styrene degradation